Phospholipid Metabolism in Saccharomyces cerevisiae S288C
Subsystem of iTO977 (Fxe/biomodels), a genome-scale metabolic model of Saccharomyces cerevisiae S288C. It holds 3 reactions and 3 genes.

1. diphosphoinositol-1,3,4,6-tetrakisphosphate diphosphohydrolase
   Diphosphoinositol tetrakisphosphate => 1D-myo-Inositol 1,3,4,5,6-pentakisphosphate_C6H17O21P5 + phosphate_H3O4P  (cytoplasm)
   Genes: DDP1 or VIP1

2. 5-diphosphoinositol-1,2,3,4,6-pentakisphosphate diphosphohydrolase
   5-Diphosphoinositol pentakisphosphate_C6H19O27P7 => myo-inositol hexakisphosphate_C6H18O24P6 + phosphate_H3O4P  (cytoplasm)
   Genes: DDP1 or VIP1

3. 5-diphosphoinositol-1,2,3,4,6-pentakisphosphate synthase
   myo-inositol hexakisphosphate_C6H18O24P6 + ATP_C10H16N5O13P3 => 5-Diphosphoinositol pentakisphosphate_C6H19O27P7 + ADP_C10H15N5O10P2  (cytoplasm)
   Genes: KCS1

Genes: DDP1, VIP1, KCS1